Glycolysis/Gluconeogenesis in an organism or community that the file does not name
Subsystem of 144 (SBRG/bigg_models), a genome-scale metabolic model of an organism or community that the file does not name. It holds 22 reactions and 31 genes.

1. Enolase, EC 4.2.1.11
   D-Glycerate 2-phosphate <-> Phosphoenolpyruvate + H2O  (cytosol)
   Genes: ECS88_3047

2. Pyruvate kinase, EC 2.7.1.40
   ADP + H+ + Phosphoenolpyruvate -> Pyruvate + ATP  (cytosol)
   Genes: ECS88_1911 or ECS88_1726

3. Pyruvate dehydrogenase, EC 1.2.1, 1.2.1.51, 1.2.4.1
   CoA + NAD+ + Pyruvate -> NADH + Acetyl-CoA + CO2  (cytosol)
   Genes: ECS88_0123 and ECS88_0124 and ECS88_0125

4. Phosphoenolpyruvate synthase, EC 2.7.9.2
   Pyruvate + H2O + ATP -> 2 H+ + Phosphate + AMP + Phosphoenolpyruvate  (cytosol)
   Genes: ECS88_1753

5. Glucose-1-phosphatase, EC 3.1.3.10
   D-Glucose 1-phosphate + H2O -> D-Glucose + Phosphate  (periplasm)
   Genes: ECS88_1016

6. Phosphoglycerate mutase, EC 5.4.2.1, 5.4.2.11, 5.4.2.12
   D-Glycerate 2-phosphate <-> 3-Phospho-D-glycerate  (cytosol)
   Genes: ECS88_4029 or ECS88_5078 or ECS88_0771

7. Phosphoglycerate kinase, EC 2.7.2.3
   3-Phospho-D-glycerate + ATP <-> 3-Phospho-D-glyceroyl phosphate + ADP  (cytosol)
   Genes: ECS88_3202

8. Glyceraldehyde-3-phosphate dehydrogenase, EC 1.2.1.12, 1.2.1.59
   Glyceraldehyde 3-phosphate + Phosphate + NAD+ <-> 3-Phospho-D-glyceroyl phosphate + NADH + H+  (cytosol)
   Genes: ECS88_1832

9. Fructose 6-phosphate aldolase, EC 4.1.2
   D-Fructose 6-phosphate <-> Glyceraldehyde 3-phosphate + Dihydroxyacetone  (cytosol)
   Genes: ECS88_0842 or ECS88_4402

10. Fructose-bisphosphate aldolase, EC 4.1.2.13
   D-Fructose 1,6-bisphosphate <-> Dihydroxyacetone phosphate + Glyceraldehyde 3-phosphate  (cytosol)
   Genes: ECS88_2239 or ECS88_1825 or ECS88_3201

11. Triose-phosphate isomerase, EC 5.3.1.1
   Dihydroxyacetone phosphate <-> Glyceraldehyde 3-phosphate  (cytosol)
   Genes: ECS88_4369

12. Fructose-bisphosphatase, EC 3.1.3.11
   D-Fructose 1,6-bisphosphate + H2O -> D-Fructose 6-phosphate + Phosphate  (cytosol)
   Genes: ECS88_4375 or ECS88_4822

13. Phosphofructokinase, EC 2.7.1.11
   D-Fructose 6-phosphate + ATP -> ADP + H+ + D-Fructose 1,6-bisphosphate  (cytosol)
   Genes: ECS88_4366 or ECS88_1775

14. Glucose-6-phosphate isomerase, EC 5.3.1.9
   D-Glucose 6-phosphate <-> D-Fructose 6-phosphate  (cytosol)
   Genes: ECS88_4498

15. Glucose-6-phosphate phosphatase, EC 3.1.3.58, 3.1.3.9
   H2O + D-Glucose 6-phosphate -> Phosphate + D-Glucose  (cytosol)
   Genes: ECS88_0839

16. Hexokinase (D-glucose:ATP), EC 2.7.1.1, 2.7.1.2
   ATP + D-Glucose -> ADP + D-Glucose 6-phosphate + H+  (cytosol)
   Genes: ECS88_2583

17. 1,4-alpha-glucan branching enzyme (glycogen -> bglycogen), EC 2.4.1.18
   Glycogen -> branching glycogen  (cytosol)
   Genes: ECS88_3830

18. Glycogen phosphorylase, EC 2.4.1.1
   Phosphate + branching glycogen -> D-Glucose 1-phosphate  (cytosol)
   Genes: ECS88_3806

19. Glucose-1-phosphate adenylyltransferase, EC 2.7.7.27
   H+ + D-Glucose 1-phosphate + ATP -> Diphosphate + ADPglucose  (cytosol)
   Genes: ECS88_3828

20. Glycogen synthase (ADPGlc), EC 2.4.1.21
   ADPglucose -> ADP + H+ + Glycogen  (cytosol)
   Genes: ECS88_3827

21. Glycogen phosphorylase
   Glycogen + Phosphate -> D-Glucose 1-phosphate  (cytosol)
   Genes: ECS88_3806

22. Glycogen debranching enzyme (bglycogen -> glycogen), EC 2.4.1.18
   branching glycogen -> Glycogen  (cytosol)
   Genes: ECS88_3829